One subsystem of Result_N_pharaonis_iOG654 (ankueken/SCC), a genome-scale metabolic model of an organism or community that the file does not name: 5 reactions.
The model file names no subsystems; reactions are grouped by the subsystem or pathway that their identifiers have in BiGG, VMH, KEGG or MetaCyc, so a group may be only a fragment of its pathway.

reaction | equation | compartment | EC | gene rule | PMID
Geranylgeranyl diphosphate:sn-3-O-(geranylgeranyl)glycerol | sn-3-O-(Geranylgeranyl)glycerol 1-phosphate + Geranylgeranyl diphosphate -> 2,3-Bis-O-(geranylgeranyl)glycerol 1-phosphate + Pyrophosphate + H+ | several | - | - | -
Geranylgeranyl diphosphate:sn-3-O-(geranylgeranyl)glycerol | 2,3-Bis-O-(geranylgeranyl)glycerol 1-phosphate + Pyrophosphate + H+ -> sn-3-O-(Geranylgeranyl)glycerol 1-phosphate + Geranylgeranyl diphosphate | several | - | - | -
Geranylgeranyl diphosphate:sn-glyceryl phosphate | Glycerol 1-phosphate + Geranylgeranyl diphosphate -> Pyrophosphate + sn-3-O-(Geranylgeranyl)glycerol 1-phosphate + H+ | several | - | - | -
1.1.1.261 | Glycerol 1-phosphate + NAD+ -> Glycerone phosphate + NADH + H+ | several | - | - | -
1.1.1.261 | Glycerone phosphate + NADH + H+ -> Glycerol 1-phosphate + NAD+ | several | - | - | -

Subsystem: Glycerophospholipid metabolism